# Biosynthesis of various plant secondary metabolites - Microbacterium sp. BDGP8
KEGG pathway mibd00999
Organism: Microbacterium sp. BDGP8 (Prokaryotes > Bacteria > Actinomycetota > Microbacterium)
The steps and any description are KEGG's general ones. This genome's genes are matched to them by orthology.
Only part of this genome's gene assignments is listed here.
Class: Metabolism > Biosynthesis of other secondary metabolites

Reactions
  L-Methionine => S-Adenosyl-L-methionine. Orthophosphate + Diphosphate + S-Adenosyl-L-methionine <=> ATP + L-Methionine + H2O (R00177, EC 2.5.1.6). Catalysed by S-adenosylmethionine synthetase: metK (P6897_08685).
  cis-beta-D-Glucosyl-2-hydroxycinnamate => cis-2-Hydroxycinnamate. cis-beta-D-Glucosyl-2-hydroxycinnamate + H2O <=> cis-2-Hydroxycinnamate + D-Glucose (R04998, EC 3.2.1.21). Catalysed by beta-glucosidase: P6897_01075.
